Cardiolipin Biosynthesis CL(i-15:0/i-15:0/i-19:0/23:0) (PW539846)

Organism: Mus musculus
Category: Metabolic
Propagated by homology from PW452126

Summary:
Cardiolipin (CL) is an important component of the inner mitochondrial membrane where it constitutes about 20% of the total lipid composition. It is essential for the optimal function of numerous enzymes that are involved in mitochondrial energy metabolism (Wikipedia). Cardiolipin biosynthesis occurs mainly in the mitochondria, but there also exists an alternative synthesis route for CDP-diacylglycerol that takes place in the endoplasmic reticulum. This second route may supplement this pathway. All membrane-localized enzymes are coloured dark green in the image. First, dihydroxyacetone phosphate (or glycerone phosphate) from glycolysis is used by the cytosolic enzyme glycerol-3-phosphate dehydrogenase [NAD(+)] to synthesize sn-glycerol 3-phosphate. Second, the mitochondrial outer membrane enzyme glycerol-3-phosphate acyltransferase esterifies an acyl-group to the sn-1 position of sn-glycerol 3-phosphate to form 1-acyl-sn-glycerol 3-phosphate (lysophosphatidic acid or LPA). Third, the enzyme 1-acyl-sn-glycerol-3-phosphate acyltransferase converts LPA into phosphatidic acid (PA or 1,2-diacyl-sn-glycerol 3-phosphate) by esterifying an acyl-group to the sn-2 position of the glycerol backbone. PA is then transferred to the inner mitochondrial membrane to continue cardiolipin synthesis. Fourth, magnesium-dependent phosphatidate cytidylyltransferase catalyzes the conversion of PA into CDP-diacylglycerol. Fifth, CDP-diacylglycerol--glycerol-3-phosphate 3-phosphatidyltransferase synthesizes phosphatidylglycerophosphate (PGP). Sixth, phosphatidylglycerophosphatase and protein-tyrosine phosphatase dephosphorylates PGP to form phosphatidylglycerol (PG). Last, cardiolipin synthase catalyzes the synthesis of cardiolipin by transferring a phosphatidyl group from a second CDP-diacylglycerol to PG. It requires a divalent metal cation cofactor.

Reactions among these elements:
1. Dihydroxyacetone phosphate + NADH => Glycerol 3-phosphate + NAD; catalyst: Glycerol-3-phosphate dehydrogenase [NAD(+)], cytoplasmic (Gpd1)
2. Isopentadecanoyl-CoA + Glycerol 3-phosphate => Coenzyme A + LysoPA(i-15:0/0:0); catalyst: Glycerol-3-phosphate acyltransferase

Proteins:
Glycerol-3-phosphate dehydrogenase [NAD(+)], cytoplasmic (Gpd1, P13707); Glycerol-3-phosphate dehydrogenase [NAD(+)], cytoplasmic (Gpd1, Q5DTS5); 1-Acyl-sn-glycerol-3-phosphate acyltransferase epsilon (Agpat5, Q9D1E8); 1-acyl-sn-glycerol-3-phosphate acyltransferase epsilon (Agpat5, Q8CGN6); Phosphatidate cytidylyltransferase 2 (Cds2, Q99L43); Phosphatidate cytidylyltransferase 2 (Cds2, Q6NSU1); CDP-diacylglycerol--glycerol-3-phosphate 3-phosphatidyltransferase, mitochondrial (Pgs1, Q8BHF7); CDP-diacylglycerol--glycerol-3-phosphate 3-phosphatidyltransferase, mitochondrial (Pgs1, Q8R4R7); Phosphatidylglycerophosphatase and protein-tyrosine phosphatase 1 (Ptpmt1, Q66GT5); Phosphatidylglycerophosphatase and protein-tyrosine phosphatase 1 (Ptpmt1, Q9D622); Glycerol-3-phosphate acyltransferase; Cardiolipin synthase

Genes in the diagram:
Gpam, Crls1

Metabolites:
CDP-DG(i-15:0/i-15:0); Coenzyme A; Cytidine monophosphate; Cytidine triphosphate; Dihydroxyacetone phosphate; Glycerol 3-phosphate; Hydrogen Ion; Isopentadecanoyl-CoA; LysoPA(i-15:0/0:0); NAD; NADH; PA(i-15:0/i-15:0); PG(16:0/16:0); Phosphate; Pyrophosphate; Water